Cardiolipin Biosynthesis CL(16:0/18:1(11Z)/16:0/18:2(9Z,12Z)) (SMP0027150, PW028027)

Organism: Homo sapiens
Category: Metabolic

Summary
Cardiolipin (CL) is an important component of the inner mitochondrial membrane where it constitutes about 20% of the total lipid composition. It is essential for the optimal function of numerous enzymes that are involved in mitochondrial energy metabolism. (Wikipedia) Cardiolipin biosynthesis occurs mainly in the mitochondria, but there also exists an alternative synthesis route for CDP-diacylglycerol that takes place in the endoplasmic reticulum. This second route may supplement this pathway. All membrane-localized enzymes are coloured dark green in the image. First, dihydroxyacetone phosphate (or glycerone phosphate) from glycolysis is used by the cytosolic enzyme glycerol-3-phosphate dehydrogenase [NAD(+)] to synthesize sn-glycerol 3-phosphate. Second, the mitochondrial outer membrane enzyme glycerol-3-phosphate acyltransferase esterifies an acyl-group to the sn-1 position of sn-glycerol 3-phosphate to form 1-acyl-sn-glycerol 3-phosphate (lysophosphatidic acid or LPA). Third, the enzyme 1-acyl-sn-glycerol-3-phosphate acyltransferase converts LPA into phosphatidic acid (PA or 1,2-diacyl-sn-glycerol 3-phosphate) by esterifying an acyl-group to the sn-2 position of the glycerol backbone. PA is then transferred to the inner mitochondrial membrane to continue cardiolipin synthesis. Fourth, magnesium-dependent phosphatidate cytidylyltransferase catalyzes the conversion of PA into CDP-diacylglycerol. Fifth, CDP-diacylglycerol--glycerol-3-phosphate 3-phosphatidyltransferase synthesizes phosphatidylglycerophosphate (PGP). Sixth, phosphatidylglycerophosphatase and protein-tyrosine phosphatase dephosphorylates PGP to form phosphatidylglycerol (PG). Last, cardiolipin synthase catalyzes the synthesis of cardiolipin by transferring a phosphatidyl group from a second CDP-diacylglycerol to PG. It requires a divalent metal cation cofactor.

Reactions and transport
1. NADH + Dihydroxyacetone phosphate + Hydrogen Ion => NAD + Glycerol 3-phosphate; catalyst: Glycerol-3-phosphate dehydrogenase [NAD(+)], cytoplasmic (GPD1)
2. Palmityl-CoA + Glycerol 3-phosphate => Coenzyme A + LPA(16:0/0:0); catalyst: Glycerol-3-phosphate acyltransferase 1, mitochondrial (GPAM)
3. LPA(16:0/0:0) + cis-Vaccenoyl-CoA => Coenzyme A + PA(16:0/18:1(11Z)); catalyst: 1-acyl-sn-glycerol-3-phosphate acyltransferase epsilon (AGPAT5)
4. Cytidine triphosphate + PA(16:0/18:1(11Z)) => CDP-DG(16:0/18:1(11Z)) + Pyrophosphate; catalyst: Phosphatidate cytidylyltransferase 2 (CDS2); EC 2.7.7.41
5. CDP-DG(16:0/18:1(11Z)) + Glycerol 3-phosphate => Cytidine monophosphate + PGP(16:0/18:1(11Z)); catalyst: CDP-diacylglycerol--glycerol-3-phosphate 3-phosphatidyltransferase, mitochondrial (PGS1); EC 2.7.8.5
6. Water + PGP(16:0/18:1(11Z)) => PG(16:0/18:1(11Z)) + Phosphate; catalyst: Phosphatidylglycerophosphatase and protein-tyrosine phosphatase 1 (PTPMT1)
7. CDP-DG(16:0/18:2(9Z,12Z)) + PG(16:0/18:1(11Z)) => Cytidine monophosphate + CL(16:0/18:1(11Z)/16:0/18:2(9Z,12Z)); catalyst: Cardiolipin synthase (CRLS1)

Linked pathways
Glycolysis via Dihydroxyacetone phosphate

Proteins
Phosphatidate cytidylyltransferase 2 (CDS2, O95674); Cardiolipin synthase (CRLS1, Q9UJA2); CDP-diacylglycerol--glycerol-3-phosphate 3-phosphatidyltransferase, mitochondrial (PGS1, Q32NB8); Glycerol-3-phosphate acyltransferase 1, mitochondrial (GPAM, Q9HCL2); Glycerol-3-phosphate dehydrogenase [NAD(+)], cytoplasmic (GPD1, P21695); Phosphatidylglycerophosphatase and protein-tyrosine phosphatase 1 (PTPMT1, Q8WUK0); 1-acyl-sn-glycerol-3-phosphate acyltransferase epsilon (AGPAT5, Q9NUQ2)

Metabolites
CDP-DG(16:0/18:1(11Z)); CDP-DG(16:0/18:2(9Z,12Z)); CL(16:0/18:1(11Z)/16:0/18:2(9Z,12Z)); Coenzyme A; Cytidine monophosphate; Cytidine triphosphate; Dihydroxyacetone phosphate; Glycerol 3-phosphate; Hydrogen Ion; LPA(16:0/0:0); NAD; NADH; PA(16:0/18:1(11Z)); PG(16:0/18:1(11Z)); PGP(16:0/18:1(11Z)); Palmityl-CoA; Phosphate; Pyrophosphate; Water; cis-Vaccenoyl-CoA

References
PMID 16678169, PMID 21173190, PMID 22409430, PMID 18238778, PMID 16460752, PMID 24549054, PMID 7772607, PMID 14702039, PMID 17974005